One subsystem of 259315.0 (lanl/friendlyNets), a genome-scale metabolic model of uncultured Faecalibacterium sp.: 10 reactions and 9 genes.
The model file names no subsystems; reactions are grouped by the subsystem or pathway that their identifiers have in BiGG, VMH, KEGG or MetaCyc, so a group may be only a fragment of its pathway.

1. 5-Dehydro-4-deoxy-D-glucuronate ketol-isomerase, EC 5.3.1.17
   5-Dehydro-4-deoxy-D-glucuronate <=> 2,5-Diketo-3-deoxy-D-gluconate  (cytosol)
   Genes: SCH68271.1

2. 2-Dehydro-3-deoxy-D-gluconate:NAD+ 5-oxidoreductase, EC 1.1.1.125, 1.1.1.127
   2-keto-3-deoxygluconate + NAD <=> NADH + H+ + 2,5-Diketo-3-deoxy-D-gluconate  (cytosol)
   Genes: SCH68240.1

3. UTP:alpha-D-glucose-1-phosphate uridylyltransferase, EC 2.7.7.9
   UTP + Glucose-1-phosphate => UDP-glucose + PPi  (cytosol)
   Genes: SCH39401.1

4. D-Galacturonate aldose-ketose-isomerase, EC 5.3.1.12
   D-Galacturonate <=> D-Tagaturonate  (cytosol)
   Genes: SCH67928.1

5. D-Altronate:NAD+ 3-oxidoreductase, EC 1.1.1.58
   D-Altronate + NAD <=> NADH + H+ + D-Tagaturonate  (cytosol)
   Genes: SCH67961.1

6. D-Galacturonate aldose-ketose-isomerase, EC 5.3.1.12
   galacturonate <=> D-Tagaturonate  (cytosol)
   Genes: SCH67928.1

7. D-altronate hydro-lyase (2-dehydro-3-deoxy-D-gluconate-forming), EC 4.2.1.7
   D-Altronate => H2O + 2-keto-3-deoxygluconate  (cytosol)
   Genes: SCH67996.1

8. D-Mannonate:NAD+ 5-oxidoreductase, EC 1.1.1.57
   D-Mannonate + NAD <=> D-Fructuronate + NADH + H+  (cytosol)
   Genes: SCH72922.1 or SCH68471.1

9. D-glucuronate aldose-ketose-isomerase, EC 5.3.1.12
   Glucuronate <=> D-Fructuronate  (cytosol)
   Genes: SCH67928.1

10. D-mannonate hydro-lyase, EC 4.2.1.8
   D-Mannonate => H2O + 2-keto-3-deoxygluconate  (cytosol)
   Genes: SCH68436.1

Subsystem: Pentose and glucuronate interconversions